# Cardiolipin Biosynthesis CL(i-14:0/15:0/i-17:0/22:0) (SMP0233200)

Organism: Homo sapiens
Category: Metabolite Pathway / Metabolic

## Summary
Cardiolipin (CL) is an important component of the inner mitochondrial membrane where it constitutes about 20% of the total lipid composition. It is essential for the optimal function of numerous enzymes that are involved in mitochondrial energy metabolism (Wikipedia). Cardiolipin biosynthesis occurs mainly in the mitochondria, but there also exists an alternative synthesis route for CDP-diacylglycerol that takes place in the endoplasmic reticulum. This second route may supplement this pathway. All membrane-localized enzymes are coloured dark green in the image. First, dihydroxyacetone phosphate (or glycerone phosphate) from glycolysis is used by the cytosolic enzyme glycerol-3-phosphate dehydrogenase [NAD(+)] to synthesize sn-glycerol 3-phosphate. Second, the mitochondrial outer membrane enzyme glycerol-3-phosphate acyltransferase esterifies an acyl-group to the sn-1 position of sn-glycerol 3-phosphate to form 1-acyl-sn-glycerol 3-phosphate (lysophosphatidic acid or LPA). Third, the enzyme 1-acyl-sn-glycerol-3-phosphate acyltransferase converts LPA into phosphatidic acid (PA or 1,2-diacyl-sn-glycerol 3-phosphate) by esterifying an acyl-group to the sn-2 position of the glycerol backbone. PA is then transferred to the inner mitochondrial membrane to continue cardiolipin synthesis. Fourth, magnesium-dependent phosphatidate cytidylyltransferase catalyzes the conversion of PA into CDP-diacylglycerol. Fifth, CDP-diacylglycerol--glycerol-3-phosphate 3-phosphatidyltransferase synthesizes phosphatidylglycerophosphate (PGP). Sixth, phosphatidylglycerophosphatase and protein-tyrosine phosphatase dephosphorylates PGP to form phosphatidylglycerol (PG). Last, cardiolipin synthase catalyzes the synthesis of cardiolipin by transferring a phosphatidyl group from a second CDP-diacylglycerol to PG. It requires a divalent metal cation cofactor.

## Proteins
Glycerol-3-phosphate dehydrogenase [NAD(+)], cytoplasmic (GPD1, P21695); 1-Acyl-sn-glycerol-3-phosphate acyltransferase epsilon (AGPAT5, Q9NUQ2); Phosphatidate cytidylyltransferase 2 (CDS2, O95674); CDP-diacylglycerol--glycerol-3-phosphate 3-phosphatidyltransferase, mitochondrial (PGS1, Q32NB8); Phosphatidylglycerophosphatase and protein-tyrosine phosphatase 1 (PTPMT1, Q8WUK0); Cardiolipin synthase (CRLS1, Q9UJA2); Glycerol-3-phosphate acyltransferase

## Genes in the diagram
GPAM

## Metabolites
Coenzyme A; Cytidine monophosphate; Cytidine triphosphate; Dihydroxyacetone phosphate; Glycerol 3-phosphate; Hydrogen Ion; Isotetradecanoyl-CoA; LysoPA(i-14:0/0:0); NAD; NADH; Pentadecanoyl-CoA; PG(16:0/16:0); Phosphate; Pyrophosphate; Water

## Reactions among these elements
1. Dihydroxyacetone phosphate + NADH => Glycerol 3-phosphate + NAD; catalyst: Glycerol-3-phosphate dehydrogenase [NAD(+)], cytoplasmic (GPD1)
2. Isotetradecanoyl-CoA + Glycerol 3-phosphate => Coenzyme A + LysoPA(i-14:0/0:0); catalyst: Glycerol-3-phosphate acyltransferase (GPAM)

## References
PMID 16678169, PMID 21173190, PMID 22409430, PMID 18238778, PMID 16460752, PMID 24549054, PMID 7772607, PMID 14702039, PMID 17974005